Streptomycin biosynthesis in Gardnerella vaginalis
Subsystem of 2702.96 (emmamglass/bacterialvaginosis_interactions), a genome-scale metabolic model of Gardnerella vaginalis. It holds 6 reactions and 11 genes.
The model file names no subsystems; reactions are grouped by the subsystem or pathway that their identifiers have in BiGG, VMH, KEGG or MetaCyc, so a group may be only a fragment of its pathway.
Gene identifiers with a prefix, such as bgx:ESN35_09850, appear to be sequence matches in KEGG and can belong to other species.

- 6-O-phosphonato-alpha-D-glucopyranose → Inositol 3-phosphate in the cytosol. 1D-myo-inositol-3-phosphate lyase (isomerizing) (EC 5.5.1.4), encoded by bgx:ESN35_09850.
- H2O + Inositol 3-phosphate → Phosphate + L-Inositol in the cytosol. Myo-Inositol-1(Or 4)-Monophosphatase (EC 3.1.3.25), encoded by bact:AB656_03530.
- TTP + Glucose-1-phosphate ⇌ PPi + dTDPglucose in the cytosol. Dttp:Alpha-D-Glucose-1-Phosphate Thymidylyltransferase (EC 2.7.7.24), encoded by gvg:HMPREF0421_20399.
- dTDPglucose → dTDP-4-oxo-6-deoxy-D-glucose + H2O in the cytosol. Dtdp-Glucose 4,6-Dehydratase (EC 4.2.1.46), encoded by bgx:ESN35_01425.
- dTDP-4-oxo-6-deoxy-D-glucose ⇌ dTDP-4-oxo-L-rhamnose in the cytosol. dTDP-4-dehydro-6-deoxy-D-glucose 3,5-epimerase (EC 5.1.3.13), encoded by mhos:CXR34_13810.
- ATP + D-Glucose ⇌ D-glucose-6-phosphate + ADP + H+ in the cytosol. Hexokinase (EC 2.7.1.1, 2.7.1.2), encoded by ckl:CKL_1597 or gvh:HMPREF9231_0053 or sik:K710_0560 or sale:EPH95_00425 or nmk:CHR53_03970 or sij:SCIP_0769.